glycerophosphodiester degradation in an organism or community that the file does not name
Subsystem of L_lactis_3A (DriesClose/Validation-PaRMMoSaHN), a genome-scale metabolic model of an organism or community that the file does not name. It holds 12 reactions and 4 genes.

1. sn-Glycero-3-phosphocholine glycerophosphohydrolase (rxn00758_c0), EC 3.1.4.2
   H2O + Glycerophosphocholine → H+ + Glycerol-3-phosphate + Choline  (cytosol)
   Genes: EABAIN_00250 or EABAIN_09335 or EABAIN_12800

2. glycerol-3-phosphate dehydrogenase (menaquinone 7) (rxn05739_c0), EC 1.1.5.3
   Glycerol-3-phosphate + Menaquinone 7 → Glycerone-phosphate + mql7  (cytosol)
   Genes: EABAIN_06695

3. sn-glycerol 3-phosphate:ubiquinone-8 oxidoreductase (rxn08556_c0), EC 1.1.5.3
   Glycerol-3-phosphate + Ubiquinone-8 → Glycerone-phosphate + Ubiquinol-8  (cytosol)
   Genes: EABAIN_06695

4. glycerol-3-phosphate dehydrogenase (menaquinone-8) (rxn08557_c0), EC 1.1.5.3
   Glycerol-3-phosphate + Menaquinone 8 → Glycerone-phosphate + Menaquinol 8  (cytosol)
   Genes: EABAIN_06695

5. anaerobic glycerol-3-phosphate dehydrogenase (rxn08558_c0), EC 1.1.5.3
   Glycerol-3-phosphate + 2-Demethylmenaquinone 8 → Glycerone-phosphate + 2-Demethylmenaquinol 8  (cytosol)
   Genes: EABAIN_06695

6. glycerol-3-phosphate dehydrogenase (methylmenaquinone 7) (rxn13709_c0), EC 1.1.5.3
   Glycerol-3-phosphate + methylmenaquinone 7 → Glycerone-phosphate + methymenaquinol 7  (cytosol)
   Genes: EABAIN_06695

7. sn-glycerol 3-phosphate:ubiquinone oxidoreductase (rxn14017_c0), EC 1.1.5.3
   Glycerol-3-phosphate + Q → Glycerone-phosphate + QH2  (cytosol)
   Genes: EABAIN_06695

8. sn-glycerol 3-phosphate:quinone oxidoreductase (rxn14229_c0), EC 1.1.5.3
   Glycerol-3-phosphate + Chinone → Glycerone-phosphate + Quinol  (cytosol)
   Genes: EABAIN_06695

9. 1-(sn-glycero-3-phospho)-1D-myo-inositol glycerophosphohydrolase (rxn00889_c0), EC 3.1.4.46
   H2O + sn-glycero-3-Phospho-1-inositol → H+ + Glycerol-3-phosphate + L-Inositol  (cytosol)
   Genes: EABAIN_00250

10. sn-Glycero-3-phosphoethanolamine glycerophosphohydrolase (rxn01073_c0), EC 3.1.4.2
   H2O + Glycerophosphoethanolamine → H+ + Glycerol-3-phosphate + Aminoethanol  (cytosol)
   Genes: EABAIN_00250 or EABAIN_09335 or EABAIN_12800

11. Glycerophosphodiester phosphodiesterase (Glycerophosphoserine) (rxn08668_c0), EC 3.1.4.46
   H2O + Glycerophosphoserine → H+ + L-Serine + Glycerol-3-phosphate  (cytosol)
   Genes: EABAIN_00250

12. Glycerophosphodiester phosphodiesterase (Glycerophosphoglycerol) (rxn08669_c0), EC 3.1.4.46
   H2O + Glycerophosphoglycerol → H+ + Glycerol-3-phosphate + Glycerol  (cytosol)
   Genes: EABAIN_00250